Vitamin B12 metabolism in Salmonella enterica subsp enterica serovar Heidelberg str 41563
Subsystem of AGORA2 Salmonella enterica subsp enterica serovar Heidelberg str 41563, a genome-scale metabolic model of Salmonella enterica subsp enterica serovar Heidelberg str 41563, version 2.01. It holds 36 reactions and 30 genes.

reaction | equation | compartment | EC | gene rule | PMID
Cobinamide adenyltransferase | ATP + Cobinamide + proton <=> Adenosyl cobinamide + triphosphate(5-) | cytosol | 2.5.1.17 | SEEH1563_RS26315 | -
Adenosyl cobinamide kinase | Adenosyl cobinamide + ATP => Adenosyl cobinamide phosphate + ADP + proton | cytosol | 2.7.1.156 | SEEH1563_RS38135 or (WP_000951802.1 or SEEH1563_RS45010) | -
Adenosyl cobinamide phosphate guanyltransferase | Adenosyl cobinamide phosphate + GTP + proton => Adenosine-GDP-cobinamide + Diphosphate | cytosol | 2.7.1.156 | 1124941.3.2760_35.peg | -
Adenosylcobalamin 5-phosphate synthase | Adenosine-GDP-cobinamide + N1-(alpha-D-ribosyl)-5,6-dimethylbenzimidazole => Adenosylcobalamin + GMP + proton | cytosol | 3.1.3.73 | 1124941.3.2761_37.peg | -
Adenosyl cobinamide kinase (GTP) | Adenosyl cobinamide + GTP => Adenosyl cobinamide phosphate + GDP + proton | cytosol | 2.7.1.156 | SEEH1563_RS38135 or (SEEH1563_RS45010 or WP_000951802.1) | -
NADH cobIIalamin oxidoreductase | 2 Cob(I)alamin + proton + Nicotinamide adenine dinucleotide <=> 2 Cob(II)alamin + Nicotinamide adenine dinucleotide - reduced | cytosol | 1.16.1.4 | SEEH1563_RS37960 | -
precorrin-3B C17-methyltransferase | S-Adenosyl-L-methionine + cobalt-precorrin 3 => S-Adenosyl-L-homocysteine + cobalt-precorrin 4 | cytosol | 2.1.1.131 | 1124941.3.2750_9.peg or 1124941.3.2751_9_24.peg | -
S adenosyl L methionine precorrin 1 C methyltransferase | S-Adenosyl-L-methionine + Precorrin 1 <=> S-Adenosyl-L-homocysteine + dihydrosirohydrochlorin | cytosol | - | SEEH1563_RS39005 | -
S adenosyl L methionine uroporphyrinogen III C methyltransferase | S-Adenosyl-L-methionine + Uroporphyrinogen III <=> S-Adenosyl-L-homocysteine + proton + Precorrin 1 | cytosol | - | SEEH1563_RS39005 | -
precorrin-2 C20-methyltransferase | S-Adenosyl-L-methionine + dihydrosirohydrochlorin => S-Adenosyl-L-homocysteine + proton + Precorrin 3 A | cytosol | 2.1.1.130 | 1124941.3.2754.peg | -
sirohydrochlorin dehydrogenase (NAD) | dihydrosirohydrochlorin + Nicotinamide adenine dinucleotide => proton + Nicotinamide adenine dinucleotide - reduced + sirohydrochlorin | cytosol | 1.3.1.76, 2.1.1.107 | 1124941.3.2944_1_2.peg or 1124941.3.2944_1_2.peg | -
sirohydrochlorin cobaltochelatase, irreversible | Co2+ + sirohydrochlorin => cobalt-precorrin 2 + proton | cytosol | 4.99.1.3 | 1124941.3.2753_3.peg | -
sirohydrochlorin ferrochelatase | Fe2+ + sirohydrochlorin => 3 proton + Siroheme | cytosol | 2.1.1.107, 1.3.1.76, 4.99.1.4 | SEEH1563_RS39005 or SEEH1563_RS38100 | -
precorrin-4 C11-methyltransferase | S-Adenosyl-L-methionine + cobalt-precorrin 4 => S-Adenosyl-L-homocysteine + cobalt-precorrin 5 + proton | cytosol | 2.1.1.133 | - | -
precorrin-5 C1-methyltransferase | S-Adenosyl-L-methionine + cobalt-precorrin 5 + Water => Acetaldehyde + S-Adenosyl-L-homocysteine + cobalt-precorrin 6 + proton | cytosol | 2.1.1.- | - | -
precorrin-6A reductase | cobalt-precorrin 6 + proton + Nicotinamide adenine dinucleotide phosphate - reduced => cobalt-dihydro-precorrin 6 + Nicotinamide adenine dinucleotide phosphate | cytosol | 1.3.1.54 | 1124941.3.2752_15.peg | -
precorrin-6Y C5,15-methyltransferase (decarboxylating) | 2 S-Adenosyl-L-methionine + cobalt-dihydro-precorrin 6 => 2 S-Adenosyl-L-homocysteine + Carbon dioxide + cobalt-precorrin 8 + proton | cytosol | 2.1.1.132 | 1124941.3.2747_21.peg | -
precorrin-8X methylmutase | cobalt-precorrin 8 <=> Cobyrinate | cytosol | 5.4.1.2 | 1124941.3.2745_24.peg or 1124941.3.2751_9_24.peg | -
Cob(II)yrinate a,c-diamide synthase (glutamine-hydrolysing) | 2 ATP + Cobyrinate + 2 L-glutamine + Water => 2 ADP + Cob(II)yrinate a,c diamide + 2 L-glutamate + proton + Diphosphate | cytosol | 6.3.1.- | 1124941.3.2743_27.peg | -
cob(II)yrinic acid a,c-diamide reductase | 2 Cob(II)yrinate a,c diamide + Nicotinamide adenine dinucleotide - reduced => 2 Cob(I)yrinate a,c diamide + proton + Nicotinamide adenine dinucleotide | cytosol | 1.16.8.1 | - | -
cob(I)yrinic acid a,c-diamide adenosyltransferase | ATP + Cob(I)yrinate a,c diamide + proton => Adenosyl cobyrinate diamide + triphosphate(5-) | cytosol | 2.5.1.17 | 1124941.3.256_29.peg or 1124941.3.2728_31.peg | -
adenosylcobyric acid synthase (glutamine-hydrolysing) | Adenosyl cobyrinate diamide + 4 ATP + 4 L-glutamine + 4 Water => adenosyl-cobyric acid + 4 ADP + 4 L-glutamate + 4 proton + 4 hydrogenphosphate | cytosol | 6.3.5.10 | 1124941.3.2759.peg | -
adenosylcobinamide-phosphate synthase | adenosyl-cobyric acid + 1-Aminopropan-2-ol + ATP => Adenosyl cobinamide + ADP + proton + hydrogenphosphate | cytosol | 6.3.1.10 | 1124941.3.4484.peg | -
adenosylcobinamide-phosphate synthase | adenosyl-cobyric acid + D-1-Aminopropan-2-ol O-phosphate + ATP => Adenosyl cobinamide phosphate + ADP + proton + hydrogenphosphate | cytosol | 6.3.1.10 | 1124941.3.2744_33.peg | -
Precorrin-5 C1-methyltransferase, step 2 | S-Adenosyl-L-methionine + Cobalt-precorrin-5b => S-Adenosyl-L-homocysteine + cobalt-precorrin 6 | cytosol | - | 1124941.3.2746_13.peg | -
Oxygen Independent coproporphyrinogen-III oxidase | 2 S-Adenosyl-L-methionine + Coproporphyrinogen III => 2 Carbon dioxide + 2 5-Deoxyadenosine + 2 L-methionine + Protoporphyrinogen IX | cytosol | 1.3.99.22 | SEEH1563_RS32180 | -
protoporphyrinogen oxidase (anaerobic) | 3 Fumarate + Protoporphyrinogen IX => Protoporphyrin + 3 Succinate | cytosol | 1.3.3.4 | SEEH1563_RS31690 | -
L threonine kinase | ATP + L-threonine => ADP + proton + L-Threonine O-3-phosphate | cytosol | 2.7.1.177 | - | -
threonine-phosphate decarboxylase | proton + L-Threonine O-3-phosphate => D-1-Aminopropan-2-ol O-phosphate + Carbon dioxide | cytosol | 4.1.1.81 | 1124941.3.2118.peg | -
precorrin-3B C17-methyltransferase | S-Adenosyl-L-methionine + Precorrin 3B => S-Adenosyl-L-homocysteine + 3 proton + Precorrin 4 | cytosol | 2.1.1.131 | 1124941.3.2750_9.peg or 1124941.3.2751_9_24.peg | -
precorrin-4 C11-methyltransferase | S-Adenosyl-L-methionine + Precorrin 4 => S-Adenosyl-L-homocysteine + proton + Precorrin 5 | cytosol | 2.1.1.133 | 1124941.3.2749.peg | -
precorrin-6A reductase | proton + Nicotinamide adenine dinucleotide phosphate - reduced + Precorrin 6A => Nicotinamide adenine dinucleotide phosphate + Precorrin 6B | cytosol | 1.3.1.54 | 1124941.3.2752_15.peg | -
precorrin-6Y C5,15-methyltransferase (decarboxylating) | 2 S-Adenosyl-L-methionine + Precorrin 6B => 2 S-Adenosyl-L-homocysteine + Carbon dioxide + 2 proton + Precorrin 8 | cytosol | 2.1.1.132 | 1124941.3.2748_17.peg | -
precorrin-8X methylmutase | proton + Precorrin 8 => Hydrogenobyrinate | cytosol | 5.4.1.2 | 1124941.3.2745_24.peg or 1124941.3.2751_9_24.peg | -
Hydrogenobyrinate  <=> Hydrogenobyrinate a,c diamide | 2 ATP + 2 L-glutamine + Water + Hydrogenobyrinate => 2 ADP + 2 L-glutamate + proton + Hydrogenobyrinate a,c diamide + Diphosphate | cytosol | 6.3.5.9, 6.3.5.11 | 1124941.3.2743_27.peg | -
alpha-ribazole 5-phosphate phosphatase | N1-(5-Phospho-alpha-D-ribosyl)-5,6-dimethylbenzimidazole + Water => hydrogenphosphate + N1-(alpha-D-ribosyl)-5,6-dimethylbenzimidazole | cytosol | 3.1.3.- | SEEH1563_RS35150 | -

Genes: 1124941.3.2760_35.peg, 1124941.3.4484.peg, 1124941.3.2744_33.peg, 1124941.3.2759.peg, SEEH1563_RS38135, WP_000951802.1, SEEH1563_RS45010, 1124941.3.2761_37.peg, SEEH1563_RS26315, SEEH1563_RS37960, 1124941.3.2750_9.peg, 1124941.3.2751_9_24.peg, 1124941.3.2746_13.peg, 1124941.3.2747_21.peg, 1124941.3.2752_15.peg, 1124941.3.2745_24.peg, SEEH1563_RS32180, 1124941.3.256_29.peg, 1124941.3.2728_31.peg, 1124941.3.2743_27.peg, SEEH1563_RS39005, 1124941.3.2749.peg, 1124941.3.2754.peg, 1124941.3.2748_17.peg, SEEH1563_RS31690, SEEH1563_RS35150, 1124941.3.2753_3.peg, 1124941.3.2944_1_2.peg, SEEH1563_RS38100, 1124941.3.2118.peg